# 2-Oxocarboxylic acid metabolism - Pelagovum pacificum
KEGG pathway ppaf01210
Organism: Pelagovum pacificum (Prokaryotes > Bacteria > Alphaproteobacteria > Pelagovum)
The steps and any description are KEGG's general ones. This genome's genes are matched to them by orthology.
Class: Pathway map

Valine/isoleucine biosynthesis, pyruvate => valine / 2-oxobutanoate => isoleucine (module M00019, complete in this genome)
1. Pyruvate => (S)-2-Acetolactate. (S)-2-Acetolactate + CO2 <=> 2 Pyruvate (R00226, EC 2.2.1.6). Catalysed by acetolactate synthase I/II/III large subunit: I8N54_00890, I8N54_07510; acetolactate synthase I/III small subunit: ilvN (I8N54_07495).
2. (S)-2-Acetolactate <=> 3-Hydroxy-3-methyl-2-oxobutanoic acid (R05071, EC 1.1.1.86). Catalysed by ketol-acid reductoisomerase: ilvC (I8N54_14870).
3. 3-Hydroxy-3-methyl-2-oxobutanoic acid => (R)-2,3-Dihydroxy-3-methylbutanoate. (R)-2,3-Dihydroxy-3-methylbutanoate + NADP+ <=> 3-Hydroxy-3-methyl-2-oxobutanoic acid + NADPH + H+ (R04440, EC 1.1.1.86). Catalysed by ketol-acid reductoisomerase: ilvC.
* Alternative to steps 2-3: (S)-2-Acetolactate => (R)-2,3-Dihydroxy-3-methylbutanoate. (R)-2,3-Dihydroxy-3-methylbutanoate + NADP+ <=> (S)-2-Acetolactate + NADPH + H+ (R04439, EC 1.1.1.86). Catalysed by ketol-acid reductoisomerase: ilvC.
4. (R)-2,3-Dihydroxy-3-methylbutanoate => 3-Methyl-2-oxobutanoic acid. (R)-2,3-Dihydroxy-3-methylbutanoate <=> 3-Methyl-2-oxobutanoic acid + H2O (R04441, EC 4.2.1.9). Catalysed by dihydroxy-acid dehydratase: ilvD (I8N54_17905).
5. 3-Methyl-2-oxobutanoic acid <=> L-Valine. L-Valine + 2-Oxoglutarate <=> 3-Methyl-2-oxobutanoic acid + L-Glutamate (R01214, EC 2.6.1.42). Catalysed by branched-chain amino acid aminotransferase: I8N54_00105, I8N54_03880, I8N54_16720.
6. New starting compound: 2-Oxobutanoate => (S)-2-Aceto-2-hydroxybutanoate. Pyruvate + 2-Oxobutanoate <=> (S)-2-Aceto-2-hydroxybutanoate + CO2 (R08648, EC 2.2.1.6). Catalysed by acetolactate synthase I/II/III large subunit: I8N54_00890, I8N54_07510; acetolactate synthase I/III small subunit: ilvN.
7. (S)-2-Aceto-2-hydroxybutanoate <=> (R)-3-Hydroxy-3-methyl-2-oxopentanoate (R05069, EC 1.1.1.86). Catalysed by ketol-acid reductoisomerase: ilvC.
8. (R)-3-Hydroxy-3-methyl-2-oxopentanoate => (R)-2,3-Dihydroxy-3-methylpentanoate. (R)-2,3-Dihydroxy-3-methylpentanoate + NADP+ <=> (R)-3-Hydroxy-3-methyl-2-oxopentanoate + NADPH + H+ (R05068, EC 1.1.1.86). Catalysed by ketol-acid reductoisomerase: ilvC.
9. (R)-2,3-Dihydroxy-3-methylpentanoate => (S)-3-Methyl-2-oxopentanoic acid. (R)-2,3-Dihydroxy-3-methylpentanoate <=> (S)-3-Methyl-2-oxopentanoic acid + H2O (R05070, EC 4.2.1.9). Catalysed by dihydroxy-acid dehydratase: ilvD.
10. (S)-3-Methyl-2-oxopentanoic acid <=> L-Isoleucine. L-Isoleucine + 2-Oxoglutarate <=> (S)-3-Methyl-2-oxopentanoic acid + L-Glutamate (R02199, EC 2.6.1.42). Catalysed by branched-chain amino acid aminotransferase: I8N54_00105, I8N54_03880, I8N54_16720.

Citrate cycle, first carbon oxidation, oxaloacetate => 2-oxoglutarate (module M00010, complete in this genome)
1. Oxaloacetate + Acetyl-CoA => Citrate. Citrate + CoA <=> Acetyl-CoA + H2O + Oxaloacetate (R00351, EC 2.3.3.1). Catalysed by citrate synthase: gltA (I8N54_08565).
2. Citrate => Isocitrate. Citrate <=> cis-Aconitate + H2O (R01325, EC 4.2.1.3). Catalysed by aconitate hydratase: acnA (I8N54_07780). Then: Isocitrate <=> cis-Aconitate + H2O (R01900, EC 4.2.1.3). Catalysed by aconitate hydratase: acnA. Alternatively: Citrate <=> Isocitrate (R01324, EC 4.2.1.3). Catalysed by aconitate hydratase: acnA.
3. Isocitrate => 2-Oxoglutarate. Isocitrate + NADP+ <=> Oxalosuccinate + NADPH + H+ (R01899, EC 1.1.1.42). Catalysed by isocitrate dehydrogenase: I8N54_08975. Then: Oxalosuccinate <=> 2-Oxoglutarate + CO2 (R00268, EC 1.1.1.42). Catalysed by isocitrate dehydrogenase: I8N54_08975. Alternatively: Isocitrate + NADP+ <=> 2-Oxoglutarate + CO2 + NADPH + H+ (R00267, EC 1.1.1.42). Catalysed by isocitrate dehydrogenase: I8N54_08975.

Ornithine biosynthesis, glutamate => ornithine (module M00028, complete in this genome)
1. L-Glutamate => N-Acetyl-L-glutamate. Acetyl-CoA + L-Glutamate <=> CoA + N-Acetyl-L-glutamate (R00259, EC 2.3.1.1). Catalysed by glutamate N-acetyltransferase / amino-acid N-acetyltransferase: argJ (I8N54_19345); N-acetylglutamate synthase: I8N54_17875.
2. N-Acetyl-L-glutamate => N-Acetyl-L-glutamate 5-phosphate. ATP + N-Acetyl-L-glutamate <=> ADP + N-Acetyl-L-glutamate 5-phosphate (R02649, EC 2.7.2.8). Catalysed by acetylglutamate kinase: argB (I8N54_01985).
3. N-Acetyl-L-glutamate 5-phosphate => N-Acetyl-L-glutamate 5-semialdehyde. N-Acetyl-L-glutamate 5-semialdehyde + Orthophosphate + NADP+ <=> N-Acetyl-L-glutamate 5-phosphate + NADPH + H+ (R03443, EC 1.2.1.38). Catalysed by N-acetyl-gamma-glutamyl-phosphate reductase: I8N54_08515.
4. N-Acetyl-L-glutamate 5-semialdehyde => N-Acetylornithine. N-Acetylornithine + 2-Oxoglutarate <=> N-Acetyl-L-glutamate 5-semialdehyde + L-Glutamate (R02283, EC 2.6.1.11). Catalysed by acetylornithine/N-succinyldiaminopimelate aminotransferase: I8N54_16580.
5. N-Acetylornithine => L-Ornithine. N-Acetylornithine + H2O <=> Acetate + L-Ornithine (R00669, EC 3.5.1.16). Catalysed by acetylornithine deacetylase: argE (I8N54_14770), argE (I8N54_16535). Alternatively: N-Acetylornithine + L-Glutamate <=> L-Ornithine + N-Acetyl-L-glutamate (R02282, EC 2.3.1.35). Catalysed by glutamate N-acetyltransferase / amino-acid N-acetyltransferase: argJ.

Leucine biosynthesis, 2-oxoisovalerate => 2-oxoisocaproate (module M00432, complete in this genome)
1. 3-Methyl-2-oxobutanoic acid + Acetyl-CoA => alpha-Isopropylmalate. alpha-Isopropylmalate + CoA <=> Acetyl-CoA + 3-Methyl-2-oxobutanoic acid + H2O (R01213, EC 2.3.3.13). Catalysed by 2-isopropylmalate synthase: I8N54_08385, I8N54_16375.
2. alpha-Isopropylmalate => (2R,3S)-3-Isopropylmalate. alpha-Isopropylmalate <=> 2-Isopropylmaleate + H2O (R03968, EC 4.2.1.33). Catalysed by 3-isopropylmalate/(R)-2-methylmalate dehydratase large subunit: leuC (I8N54_18225); 3-isopropylmalate/(R)-2-methylmalate dehydratase small subunit: leuD (I8N54_18230). Then: (2R,3S)-3-Isopropylmalate <=> 2-Isopropylmaleate + H2O (R04001, EC 4.2.1.33). Catalysed by 3-isopropylmalate/(R)-2-methylmalate dehydratase large subunit: leuC; 3-isopropylmalate/(R)-2-methylmalate dehydratase small subunit: leuD.
3. (2R,3S)-3-Isopropylmalate => 4-Methyl-2-oxopentanoate. (2R,3S)-3-Isopropylmalate + NAD+ <=> (2S)-2-Isopropyl-3-oxosuccinate + NADH + H+ (R04426, EC 1.1.1.85). Catalysed by 3-isopropylmalate dehydrogenase: leuB (I8N54_18255). Then: 4-Methyl-2-oxopentanoate + CO2 <=> (2S)-2-Isopropyl-3-oxosuccinate (R01652). Non-enzymatic.

Ectoine biosynthesis, aspartate => ectoine (module M00033, complete in this genome)
1. L-Aspartate => 4-Phospho-L-aspartate. ATP + L-Aspartate <=> ADP + 4-Phospho-L-aspartate (R00480, EC 2.7.2.4). Catalysed by aspartate kinase: I8N54_03695, I8N54_04315.
2. 4-Phospho-L-aspartate => L-Aspartate 4-semialdehyde. L-Aspartate 4-semialdehyde + Orthophosphate + NADP+ <=> 4-Phospho-L-aspartate + NADPH + H+ (R02291, EC 1.2.1.11). Catalysed by aspartate-semialdehyde dehydrogenase: I8N54_18425.
3. L-Aspartate 4-semialdehyde => L-2,4-Diaminobutanoate. L-Glutamate + L-Aspartate 4-semialdehyde <=> 2-Oxoglutarate + L-2,4-Diaminobutanoate (R06977, EC 2.6.1.76). Catalysed by diaminobutyrate-2-oxoglutarate transaminase: ectB (I8N54_04325).
4. L-2,4-Diaminobutanoate => N(gamma)-Acetyldiaminobutyrate. L-2,4-Diaminobutanoate + Acetyl-CoA <=> N(gamma)-Acetyldiaminobutyrate + CoA (R06978, EC 2.3.1.178). Catalysed by L-2,4-diaminobutyric acid acetyltransferase: ectA (I8N54_04330).
5. N(gamma)-Acetyldiaminobutyrate => Ectoine. N(gamma)-Acetyldiaminobutyrate <=> H2O + Ectoine (R06979, EC 4.2.1.108). Catalysed by L-ectoine synthase: I8N54_04320.

Isoleucine biosynthesis, pyruvate => 2-oxobutanoate (module M00535, partly present)
1. Pyruvate => (R)-2-Methylmalate. Reaction R07399. No gene is listed for this step.
2. (R)-2-Methylmalate => 2-Methylmaleate. (R)-2-Methylmalate <=> 2-Methylmaleate + H2O (R03896, EC 4.2.1.35). Catalysed by 3-isopropylmalate/(R)-2-methylmalate dehydratase large subunit: leuC; 3-isopropylmalate/(R)-2-methylmalate dehydratase small subunit: leuD.
3. 2-Methylmaleate => D-erythro-3-Methylmalate. 2-Methylmaleate + H2O <=> D-erythro-3-Methylmalate (R03898, EC 4.2.1.35). Catalysed by 3-isopropylmalate/(R)-2-methylmalate dehydratase large subunit: leuC; 3-isopropylmalate/(R)-2-methylmalate dehydratase small subunit: leuD.
4. D-erythro-3-Methylmalate => 2-Oxobutanoate. 2-Oxobutanoate + CO2 + NADH + H+ <=> D-erythro-3-Methylmalate + NAD+ (R00994, EC 1.1.1.85). Catalysed by 3-isopropylmalate dehydrogenase: leuB.

Further reactions
* Links 2-Oxoglutarate + L-Phenylalanine and L-Glutamate + Phenylpyruvate. L-Phenylalanine + 2-Oxoglutarate <=> Phenylpyruvate + L-Glutamate (R00694, EC 2.6.1.1). Catalysed by aspartate aminotransferase: I8N54_05690; aspartate aminotransferase: I8N54_17755.
* Links 2-Oxoglutarate + L-Tyrosine and L-Glutamate + 3-(4-Hydroxyphenyl)pyruvate. L-Tyrosine + 2-Oxoglutarate <=> 3-(4-Hydroxyphenyl)pyruvate + L-Glutamate (R00734, EC 2.6.1.1). Catalysed by aspartate aminotransferase: I8N54_05690; aspartate aminotransferase: I8N54_17755.
* 2-Oxoglutarate => Succinyl-CoA. 2-Oxoglutarate + CoA + NAD+ <=> Succinyl-CoA + CO2 + NADH + H+ (R08549, EC 1.2.1.105). Catalysed by 2-oxoglutarate dehydrogenase E1 component: I8N54_16945; dihydrolipoyl dehydrogenase: lpdA (I8N54_11185), lpdA (I8N54_16965); 2-oxoglutarate dehydrogenase E2 component (dihydrolipoamide succinyltransferase): odhB (I8N54_16950).
* 2-Oxoadipate => Glutaryl-CoA. 2-Oxoadipate + CoA + NAD+ <=> Glutaryl-CoA + CO2 + NADH + H+ (R01933, EC 1.2.1.-). Catalysed by dihydrolipoyl dehydrogenase: lpdA; 2-oxoglutarate dehydrogenase E2 component (dihydrolipoamide succinyltransferase): odhB.
* Pyruvate => Acetyl-CoA. Pyruvate + CoA + NAD+ <=> Acetyl-CoA + CO2 + NADH + H+ (R00209, EC 1.2.1.104). Catalysed by pyruvate dehydrogenase E1 component subunit alpha: pdhA (I8N54_10315); pyruvate dehydrogenase E1 component subunit beta: I8N54_10320; pyruvate dehydrogenase E1 component: I8N54_17590; dihydrolipoyl dehydrogenase: lpdA; pyruvate dehydrogenase E2 component (dihydrolipoyllysine-residue acetyltransferase): I8N54_10330.
* 3-Methyl-2-oxobutanoic acid => 2-Methylpropanoyl-CoA. 3-Methyl-2-oxobutanoic acid + CoA + NAD+ <=> 2-Methylpropanoyl-CoA + CO2 + NADH + H+ (R01210, EC 1.2.1.25). Catalysed by dihydrolipoyl dehydrogenase: lpdA.
* 2-Oxobutanoate <=> (S)-2-Aminobutanoate. (S)-2-Aminobutanoate + 2-Oxoglutarate <=> 2-Oxobutanoate + L-Glutamate (R10991, EC 2.6.1.42). Catalysed by branched-chain amino acid aminotransferase: I8N54_00105, I8N54_03880, I8N54_16720.
* (S)-3-Methyl-2-oxopentanoic acid => (S)-2-Methylbutanoyl-CoA. (S)-3-Methyl-2-oxopentanoic acid + CoA + NAD+ <=> (S)-2-Methylbutanoyl-CoA + CO2 + NADH + H+ (R03171, EC 1.2.1.25). Catalysed by dihydrolipoyl dehydrogenase: lpdA.
* Oxaloacetate <=> L-Aspartate. L-Aspartate + 2-Oxoglutarate <=> Oxaloacetate + L-Glutamate (R00355, EC 2.6.1.1). Catalysed by aspartate aminotransferase: I8N54_05690; aspartate aminotransferase: I8N54_17755.
* alpha-Isopropylmalate => (2R,3S)-3-Isopropylmalate. (2R,3S)-3-Isopropylmalate <=> alpha-Isopropylmalate (R10170, EC 4.2.1.33). Catalysed by 3-isopropylmalate/(R)-2-methylmalate dehydratase large subunit: leuC; 3-isopropylmalate/(R)-2-methylmalate dehydratase small subunit: leuD.
* (2R,3S)-3-Isopropylmalate => 4-Methyl-2-oxopentanoate. (2R,3S)-3-Isopropylmalate + NAD+ <=> 4-Methyl-2-oxopentanoate + CO2 + NADH + H+ (R10052, EC 1.1.1.85). Catalysed by 3-isopropylmalate dehydrogenase: leuB.
* 4-Methyl-2-oxopentanoate <=> L-Leucine. L-Leucine + 2-Oxoglutarate <=> 4-Methyl-2-oxopentanoate + L-Glutamate (R01090, EC 2.6.1.42). Catalysed by branched-chain amino acid aminotransferase: I8N54_00105, I8N54_03880, I8N54_16720.
* 4-Methyl-2-oxopentanoate => 3-Methylbutanoyl-CoA. 4-Methyl-2-oxopentanoate + CoA + NAD+ <=> 3-Methylbutanoyl-CoA + CO2 + NADH + H+ (R01651, EC 1.2.1.25). Catalysed by dihydrolipoyl dehydrogenase: lpdA.
* L-Alanine <=> Pyruvate. L-Alanine + Glyoxylate <=> Pyruvate + Glycine (R00369, EC 2.6.1.44). Catalysed by alanine-glyoxylate transaminase / serine-glyoxylate transaminase / serine-pyruvate transaminase: I8N54_06925, I8N54_12025.
* 2-(2'-Methylthio)ethylmalic acid <=> 3-(2'-Methylthio)ethylmalic acid (R08620, EC 4.2.1.170). Catalysed by 3-isopropylmalate/(R)-2-methylmalate dehydratase large subunit: leuC.
* Links 2-Oxo-5-methylthiopentanoic acid and Homomethionine. 2-Oxo-5-methylthiopentanoic acid + L-Amino acid <=> Homomethionine + 2-Oxo acid (R08622, EC 2.6.1.-). Catalysed by branched-chain amino acid aminotransferase: I8N54_00105, I8N54_03880, I8N54_16720.
* 2-(3'-Methylthio)propylmalic acid <=> 3-(3'-Methylthio)propylmalic acid (R08624, EC 4.2.1.170). Catalysed by 3-isopropylmalate/(R)-2-methylmalate dehydratase large subunit: leuC.
* Links 2-Oxo-6-methylthiohexanoic acid and Dihomomethionine. 2-Oxo-6-methylthiohexanoic acid + L-Amino acid <=> Dihomomethionine + 2-Oxo acid (R08626, EC 2.6.1.-). Catalysed by branched-chain amino acid aminotransferase: I8N54_00105, I8N54_03880, I8N54_16720.
* 2-(4'-Methylthio)butylmalic acid <=> 3-(4'-Methylthio)butylmalic acid (R08628, EC 4.2.1.170). Catalysed by 3-isopropylmalate/(R)-2-methylmalate dehydratase large subunit: leuC.
* 2-(5'-Methylthio)pentylmalic acid <=> 3-(5'-Methylthio)pentylmalic acid (R08634, EC 4.2.1.170). Catalysed by 3-isopropylmalate/(R)-2-methylmalate dehydratase large subunit: leuC.
* 2-(6'-Methylthio)hexylmalic acid <=> 3-(6'-Methylthio)hexylmalic acid (R08641, EC 4.2.1.170). Catalysed by 3-isopropylmalate/(R)-2-methylmalate dehydratase large subunit: leuC.
* 2-(7'-Methylthio)heptylmalic acid <=> 3-(7'-Methylthio)heptylmalic acid (R08645, EC 4.2.1.170). Catalysed by 3-isopropylmalate/(R)-2-methylmalate dehydratase large subunit: leuC.

Modules complete in this genome
* Valine/isoleucine biosynthesis, pyruvate => valine / 2-oxobutanoate => isoleucine (M00019)
* Ornithine biosynthesis, glutamate => ornithine (M00028)
* Ectoine biosynthesis, aspartate => ectoine (M00033)
* Citrate cycle, first carbon oxidation, oxaloacetate => 2-oxoglutarate (M00010)
* Citrate cycle, second carbon oxidation, 2-oxoglutarate => oxaloacetate (M00011)
* Leucine biosynthesis, 2-oxoisovalerate => 2-oxoisocaproate (M00432)
* Pyruvate oxidation, pyruvate => acetyl-CoA (M00307)
